Pentose phosphate pathway in Methanosarcina mazei (strain ATCC BAA-159 / DSM 3647 / Goe1 / Go1 / JCM 11833 / OCM 88)
Subsystem of Path2Models BMID000000140453, a genome-scale metabolic model of Methanosarcina mazei (strain ATCC BAA-159 / DSM 3647 / Goe1 / Go1 / JCM 11833 / OCM 88). It holds 16 reactions and 29 genes.
The model assigns no subsystems; reactions are grouped by the KEGG pathway of their KEGG reaction, so a group may be only a fragment of its pathway. Arrows are two-way because the pipeline did not curate directions.

1. D-fructose-1,6-bisphosphate D-glyceraldehyde-3-phosphate-lyase (glycerone-phosphate-forming) (MNXR2184_i), EC 4.1.2.13
   D-fructofuranose 1,6-bisphosphate(4-) ⇌ D-glyceraldehyde 3-phosphate + glycerone phosphate  (intracellular)
   Genes: MM_RS03740 or MM_RS06575 or MM_RS08415 or MetaCyc_GCK2_734_MONOMER or MetaCyc_GCK2_1303_MONOMER or MetaCyc_GCK2_1668_MONOMER

2. D-glyceraldehyde 3-phosphate:NADP+ oxidoreductase (MNXR6972_i), EC 1.2.1.9
   H2O + NADP(+) + D-glyceraldehyde 3-phosphate ⇌ 2 H(+) + 3-phospho-D-glycerate + NADPH  (intracellular)
   Genes: MM_RS04795 or MM_RS13695 or MM_RS17270

3. D-Fructose-1,6-bisphosphate 1-phosphohydrolase (MNXR39683_i), EC 3.1.3.11
   H2O + D-fructofuranose 1,6-bisphosphate(4-) ⇌ beta-D-fructofuranose 6-phosphate(2-) + phosphate  (intracellular)
   Genes: glpX or MM_RS02530 or pfkC or MetaCyc_GCK2_2238_MONOMER

4. alpha-D-Glucose 6-phosphate ketol-isomerase (MNXR35757_i), EC 5.3.1.9
   beta-D-fructofuranose 6-phosphate(2-) ⇌ alpha-D-glucose 6-phosphate(2-)  (intracellular)
   Genes: MM_RS10200

5. alpha-D-Glucose 6-phosphate ketol-isomerase (MNXR6501_i), EC 5.1.3.15, 5.3.1.9
   alpha-D-glucose 6-phosphate(2-) ⇌ beta-D-glucose 6-phosphate(2-)  (intracellular)
   Genes: MM_RS10200

6. D-glucose-6-phosphate:NADP+ 1-oxidoreductase (MNXR2456_i), EC 1.1.1.49
   H(+) + 6-O-phosphono-D-glucono-1,5-lactone + NADPH ⇌ NADP(+) + beta-D-glucose 6-phosphate(2-)  (intracellular)
   Genes: MetaCyc_GCK2_2885_MONOMER

7. ADP:D-fructose-6-phosphate 1-phosphotransferase (MNXR39702_i), EC 2.7.1.146
   H(+) + AMP + D-fructofuranose 1,6-bisphosphate(4-) ⇌ ADP + beta-D-fructofuranose 6-phosphate(2-)  (intracellular)
   Genes: MM_RS02530 or pfkC or glpX or MetaCyc_GCK2_489_MONOMER or MetaCyc_GCK2_490_MONOMER

8. D-arabino-hex-3-ulose-6-phosphate isomerase (MNXR36673_i), EC 5.3.1.27
   beta-D-fructofuranose 6-phosphate(2-) ⇌ D-arabino-hex-3-ulose 6-phosphate(2-)  (intracellular)
   Genes: hxlA or hxlB

9. D-arabino-hex-3-ulose-6-phosphate formaldehyde-lyase (D-ribulose-5-phosphate-forming) (MNXR5933_i), EC 4.1.2.-, 4.1.2.43
   D-ribulose 5-phosphate(2-) + formaldehyde ⇌ D-arabino-hex-3-ulose 6-phosphate(2-)  (intracellular)
   Genes: hxlA or MM_RS06615 or MetaCyc_GCK2_1245_MONOMER or MetaCyc_GCK2_1311_MONOMER

10. ATP:D-fructose-6-phosphate 1-phosphotransferase (MNXR39694_i), EC 2.7.1.11
   H(+) + D-fructofuranose 1,6-bisphosphate(4-) + ADP ⇌ ATP + beta-D-fructofuranose 6-phosphate(2-)  (intracellular)
   Genes: MM_RS02530 or pfkC or glpX or MetaCyc_GCK2_2414_MONOMER

11. R02750 (MNXR34453_i), EC 2.7.1.15
   H(+) + 2-deoxy-D-ribofuranose 5-phosphate(2-) + ADP ⇌ ATP + Deoxyribose  (intracellular)
   Genes: MM_RS12230

12. ATP:D-ribose-5-phosphate diphosphotransferase (MNXR55861_i), EC 2.7.6.1
   H(+) + AMP + 5-phosphoribosyl diphosphate ⇌ ATP + D-ribose 5-phosphate  (intracellular)
   Genes: MM_RS11425 or MetaCyc_GCK2_2262_MONOMER

13. ATP:D-ribose 5-phosphotransferase (MNXR57089_i), EC 2.7.1.15
   H(+) + ADP + D-ribose 5-phosphate ⇌ ATP + beta-D-ribose  (intracellular)
   Genes: MM_RS12230

14. D-ribose-5-phosphate aldose-ketose-isomerase (MNXR55894_i), EC 5.3.1.20, 5.3.1.6
   D-ribulose 5-phosphate(2-) ⇌ D-ribose 5-phosphate  (intracellular)
   Genes: rpiA or MetaCyc_GCK2_73_MONOMER

15. D-Ribose 1,5-phosphomutase (MNXR55844_i), EC 5.4.2.2, 5.4.2.7
   alpha-D-ribose 1-phosphate(2-) ⇌ D-ribose 5-phosphate  (intracellular)
   Genes: glmM

16. glyceraldehyde ferredoxin oxidoreductase (MNXR18225_i), EC 1.2.7.5
   H(+) + reduced ferredoxin + D-glycerate ⇌ oxidized ferredoxin + H2O + D-glyceraldehyde  (intracellular)
   Genes: MM_RS04795 or MM_RS13695 or MM_RS17270